One subsystem of 34062.3 (emmamglass/ProbioticsAndWomensHealth), a genome-scale metabolic model of Faucicola osloensis: 11 reactions and 12 genes.
The model file names no subsystems; reactions are grouped by the subsystem or pathway that their identifiers have in BiGG, VMH, KEGG or MetaCyc, so a group may be only a fragment of its pathway.
Gene identifiers with a prefix, such as axo:NH44784_059091, appear to be sequence matches in KEGG and can belong to other species.

1. Arylformamidase, EC 3.5.1.9
   N-Formylkynurenine + H2O ⇌ Formate + L-Kynurenine + H+  (cytosol)
   Genes: axo:NH44784_059091

2. Aryl-formylamine amidohydrolase, EC 3.5.1.9
   5-Hydroxy-N-formylkynurenine + H2O ⇌ 5-Hydroxykynurenine + Formate + H+  (cytosol)
   Genes: axo:NH44784_059091

3. N-Formylanthranilate amidohydrolase, EC 3.5.1.9
   Formylanthranilate + H2O ⇌ Anthranilate + Formate + H+  (cytosol)
   Genes: axo:NH44784_059091

4. L-Kynurenine,NADPH:oxygen oxidoreductase (3-hydroxylating), EC 1.14.13.9
   NADPH + O2 + H+ + L-Kynurenine → 3-Hydroxy-L-kynurenine + H2O + NADP  (cytosol)
   Genes: pagr:E2H98_06065

5. 3-Indoleacetonitrile aminohydrolase, EC 3.5.5.1
   3-Indoleacetonitrile + 2 H2O ⇌ Indoleacetate + NH3  (cytosol)
   Genes: amc:MADE_1001325

6. Indole-3-acetaldehyde:NAD+ oxidoreductase, EC 1.2.1.3
   Indoleacetaldehyde + H2O + NAD ⇌ NADH + 2 H+ + Indoleacetate  (cytosol)
   Genes: bxe:Bxe_A0172

7. Indole Acetamide Hydrolase, EC 3.5.1.4
   Indole-3-acetamide + H2O → NH3 + Indoleacetate  (cytosol)
   Genes: vei:Veis_0353 or lagg:B0E33_10030 or mos:AXE82_09250

8. 2-Oxoadipate Dehydrogenase Complex, EC 1.2.4.2, 1.8.1.4, 2.3.1.61
   2-Oxoadipate + NAD + CoA ⇌ Glutaryl-CoA + NADH + CO2  (cytosol)
   Genes: mos:AXE82_05625

9. 2-Aminomuconate Aminohydrolase, EC 3.5.99.5
   o-Aminomuconate + H2O → 4-Oxalocrotonate + NH3  (cytosol)
   Genes: thes:FHQ07_01255 or sufl:FIL70_14010

10. Hydorogen-peroxide:hydrogen-peroxide oxidoreductase, EC 1.11.1.21, 1.11.1.6
   2 3-Hydroxyanthranilate + 4 O2 → 2 O2- + Cinnavalininate + 2 H2O2 + 2 H+  (cytosol)
   Genes: sauo:BV401_39280 or mos:AXE82_07020

11. 5-Hydroxyindoleacetaldehyde:NAD+ oxidoreductase, EC 1.2.1.3
   5-Hydroxyindoleacetaldehyde + H2O + NAD ⇌ 5-Hydroxyindoleacetate + NADH + 2 H+  (cytosol)
   Genes: bxe:Bxe_A0172

Subsystem: Tryptophan metabolism